Exchange and demand reactions in an organism or community that the file does not name
Subsystem of SRR9206366.asm1 (Gibbons-Lab/2021_microbiome_course_data), a genome-scale metabolic model of an organism or community that the file does not name. It holds 191 reactions.

Boundary reactions, cytosol, leaves the system: 2-Octaprenyl-6-hydroxyphenol; 4-Hydroxy-benzyl alcohol.

Boundary reactions, extracellular space, both ways: (S)-Propane-1,2-diol; 1,4-alpha-D-glucan; N 2 methyl 3 5 dinitrophenyl 4 methyl 3 5 dinitroaniline; 2 methylpropanoic acid; D-Glycerate 2-phosphate; N N bis 3 5 dinitrotolyl amine; 3 AMP; 3 CMP; Guanosine 3 phosphate; 3 methylbutanoic acid; 3-Phospho-D-glycerate; 3 UMP; 4-Aminobutanoate; 4-Aminobutanal; 4-Aminobenzoate; Trans 4 Hydroxy L proline; L-alanine-L-glutamate; Alpha L Arabinan; D-Arabitol; Acetaldehyde; N-Acetyl-D-glucosamine; N-Acetyl-L-glutamate; N-Acetyl-D-mannosamine; R Acetoin; 2-Oxoglutarate; D-Alanine; L-Alanine; Alginate 5 units of D mannuronate completelly acetylated; Allantoin; N-Acetyl-D-glucosamine(anhydrous)N-Acetylmuramic acid; L-Arabinose; Alpha-L-Arabinan (3 subunits); Arbutin 6-phosphate; Arbutin; L-Arginine; L-Asparagine; L-Aspartate; Benzoate; Calcium; L-Carnosine; Cellobiose; Choline; Citrate; Chloride; CO2; Co2+; Copper; L-Cysteine; Deoxyadenosine; Decanoate (n-C10:0); Deoxycytidine; Deoxyguanosine; Dihydroxyacetone; Deoxyinosine; Deoxyuridine; Enterochelin; Ethanolamine; D-Fructose 6-phosphate; Formaldehyde; Fe2+; Iron (Fe3+); Fe(III)dicitrate; Ferrypyoverdine P putida KT2440 specific; Fe-enterobactin; Folate; Formate; D-Fructose; Sn-Glycero-3-phosphocholine; Glycerophosphoglycerol; Glycerophosphoserine; D-Glucose 6-phosphate; Beta D-Galactose; D-Galactose; Galactitol; D-Galacturonate; D-Glucosamine 6-phosphate; D-Glucosamine; Glycolaldehyde; D-Glucose; D-Glucarate; D-Glucuronate; L-Glutamine; L-Glutamate; Beta-1,3/1,4-glucan (Barley, n=4, Glc beta1->3,4 Glc); Beta-1,3/1,4-glucan (Barley, n=6, Glc beta1->3,4 Glc); Glycine; D-Glyceraldehyde; Glycine betaine; Glycerol 3-phosphate; Glycerol; Reduced glutathione; Guanine; Hydrogen peroxide; H2O; Hydrogen sulfide; H+; L-Histidine; Hexanoate (n-C6:0); Isobutanol; L-Isoleucine; Indole; Myo-Inositol; Inosine; Iron bound extracellular staphyloferrin A; Iron bound extracellular staphyloferrin B; Potassium; L-Lactate; Lactose; L-Leucine; Laminaribiose; L-Lysine; L-Lyxose; M-Xylene; L-Malate; Maltose; D-Mannose 6-phosphate; D-Mannose; Mannotriose (beta-1,4); Melibiose; Methanol; D-Methionine; L-Methionine; L Methionine S oxide; Magnesium; Manganese; D-Mannitol; Molybdate; Methanesulfonate; Nitrous oxide; Ammonium; Nitrite; Nitrate; Nitric oxide; O2; Octadecenoate (n-C18:1); Octanoate (n-C8:0); Oxalate; P-methyltoluene; Phenylacetaldehyde; Phenylethyl alcohol; Phenethylamine; Pentanesulfonate; Phosphoenolpyruvate; L-Phenylalanine; Protoheme; Phosphate; Propanoyl phosphate; Phosphonate; L-Proline; L-Prolinylglycine.

Boundary reactions, extracellular space, both ways: O-Phospho-L-serine; Putrescine; Pyoverdine P putida specific; Raffinose; L-Rhamnose; Salmochelin-S4; Salmochelin-S4-Fe-III; D-Sorbitol; D-Serine; L-Serine; Sulfate; Spermidine; Staphyloferrin A; Staphyloferrin B; Sucrose; D-tartrate; Thiamin; L-Threonine; L-Threonine O-3-phosphate; Thymine; Thymidine; 2 4 6 Trinitrotoluene; Toluene; Trehalose; L-Tryptophan; Thiosulfate; Trithionate; L-Tyrosine; Undecaprenyl diphosphate; Undecaprenyl phosphate; UDPglucose; Uracil; L-Valine; Xanthosine; Xylotriose; D-Xylose; Xylan (4 backbone units, 1 glcur side chain); Xylobiose; Zinc.